One subsystem of AGORA2 Fusobacterium periodonticum 1 1 41FAA, a genome-scale metabolic model of Fusobacterium periodonticum 1 1 41FAA, version 2.01: 4 reactions and 1 gene.

1. formamidase, EC 3.5.1.49
   Formamide + H2O -> Formate + Ammonium  (cytosol)

2. Glycolaldehyde Dehydrogenase, EC 1.2.1.21
   glycolaldehyde + H2O + NAD+ -> glycolate + 2 H+ + NADH  (cytosol)

3. Glycolate dehydrogenase (NAD), EC 1.1.1.26
   glycolate + NAD+ <-> glyoxylate + H+ + NADH  (cytosol)

4. lacaldehyde reductase (S-propane-1,2-diol forming), EC 1.1.1.77
   H+ + (S)-lactaldehyde + NADH <-> (S)-propane-1,2-diol + NAD+  (cytosol)
   Genes: 469621.3.peg.127

Subsystem: Glyoxylate and dicarboxylate metabolism